One subsystem of Lactobacillus rhamnosus strain IBL027 (Tjmoutinho/Lactobacillus), a genome-scale metabolic model of Lacticaseibacillus rhamnosus: 5 reactions and 6 genes.
The model file names no subsystems; reactions are grouped by the subsystem or pathway that their identifiers have in BiGG, VMH, KEGG or MetaCyc, so a group may be only a fragment of its pathway.

1. dTDP-4-dehydro-6-deoxy-D-glucose 3,5-epimerase, EC 5.1.3.13
   dTDP-4-oxo-6-deoxy-D-glucose ⇌ dTDP-4-oxo-L-rhamnose  (cytosol)
   Genes: 47715_._314_._peg_._2195 or 47715_._314_._peg_._970

2. 1D-myo-Inositol 3-phosphate phosphohydrolase, EC 3.1.3.25
   H2O + Inositol 3-phosphate → Phosphate + L-Inositol  (cytosol)
   Genes: 47715_._314_._peg_._186

3. myo-Inositol:NAD+ 2-oxidoreductase, EC 1.1.1.18
   NAD + L-Inositol ⇌ NADH + H+ + 2-Inosose  (cytosol)
   Genes: 47715_._314_._peg_._1487

4. ATP:streptomycin 6-phosphotransferase, EC 2.7.1.72
   ATP + Streptomycin ⇌ ADP + Streptomycin 6-phosphate  (cytosol)
   Genes: 47715_._314_._peg_._2013

5. ATP:D-glucose 6-phosphotransferase, EC 2.7.1.1, 2.7.1.2
   ATP + D-Glucose ⇌ ADP + H+ + D-glucose-6-phosphate  (cytosol)
   Genes: 47715_._314_._peg_._1270

Subsystem: Streptomycin biosynthesis